Starch and sucrose metabolism in Atopobium minutum 10063974
Subsystem of 997872.3 (emmamglass/ProbioticsAndWomensHealth), a genome-scale metabolic model of Atopobium minutum 10063974. It holds 8 reactions and 11 genes.
The model file names no subsystems; reactions are grouped by the subsystem or pathway that their identifiers have in BiGG, VMH, KEGG or MetaCyc, so a group may be only a fragment of its pathway.
Identifiers like deo:CAY53_10930 are KEGG genes, often of other species, which seem to stand in for this genome's matching genes.

1. UDP glucuronic epimerase, EC 5.1.3.6
   UDPglucuronate <-> UDPgalacturonate  (cytosol)
   Genes: deo:CAY53_10930

2. Hexokinase, EC 2.7.1.1, 2.7.1.4
   FRUCTOSE + ATP <-> ADP + H+ + 6-O-phosphonato-beta-D-fructofuranose  (cytosol)
   Genes: caer:CSV91_03945

3. 1,4-alpha-D-Glucan:orthophosphate alpha-D-glucosyltransferase, EC 2.4.1.1
   Amylose + Glucose-1-phosphate <-> Starch + Phosphate  (cytosol)
   Genes: dhd:Dhaf_3195 or pcat:Pcatena_01490 or let:O77CONTIG1_04657

4. Adenosine Diphosphate Glucose Pyrophosphorylase, EC 2.7.7.27
   ATP + Glucose-1-phosphate -> ADPglucose + PPi  (cytosol)
   Genes: olo:ADJ70_02505 or olo:ADJ70_02500

5. beta-D-Glucose 1-phosphate 1,6-phosphomutase, EC 5.4.2.6
   beta-D-Glucose 1-phosphate <-> beta-D-Glucose 6-phosphate  (cytosol)
   Genes: aarg:Aargi30884_05980 or stb:SGPB_1397

6. rxn11965, EC 2.7.1.69
   TRHL + Protein N-pros-phosphohistidine <-> Trehalose 6-phosphate + Protein histidine  (cytosol)
   Genes: fpr:FP2_25460

7. Protein-N(pai)-phosphohistidine:sugar N(pai)-phosphotransferase, EC 2.7.1.69
   Maltose + Protein N-pros-phosphohistidine <-> maltose-6-phosphate + Protein histidine  (cytosol)
   Genes: fpr:FP2_25460

8. R06212, EC 2.7.1.69
   Sucrose + Protein N-pros-phosphohistidine <-> 6-Phosphosucrose + Protein histidine  (cytosol)
   Genes: lsj:LSJ_0103

Genes: deo:CAY53_10930, caer:CSV91_03945, dhd:Dhaf_3195, pcat:Pcatena_01490, let:O77CONTIG1_04657, olo:ADJ70_02505, olo:ADJ70_02500, aarg:Aargi30884_05980, stb:SGPB_1397, fpr:FP2_25460, lsj:LSJ_0103